AGORA 1.03 Blautia obeum ATCC 29174: Peptide metabolism
Organism: Blautia obeum ATCC 29174
18 reactions and 2 genes.

- L-alanyl-L-aspartate + H2O ⇌ L-alanine + L-aspartate(1-) in the cytosol. Hydrolysis of L-alanyl-L-aspartate, encoded by g.1354.peg.2927 or g.1354.peg.851.
- L-alanyl-L-glutamine + H2O ⇌ L-alanine + L-glutamine in the cytosol. Hydrolysis of L-alanyl-L-glutamine, encoded by g.1354.peg.2927 or g.1354.peg.851.
- L-alanyl-L-glutamate + H2O ⇌ L-alanine + L-glutamate(1-) in the cytosol. Hydrolysis of L-alanyl-L-glutamate, encoded by g.1354.peg.2927 or g.1354.peg.851.
- L-alanylglycine + H2O ⇌ L-alanine + Glycine in the cytosol. Hydrolysis of L-alanylglycine, encoded by g.1354.peg.2927 or g.1354.peg.851.
- L-alanyl-L-histidine + H2O ⇌ L-alanine + L-histidine in the cytosol. Hydrolysis of L-alanyl-L-histidine, encoded by g.1354.peg.2927 or g.1354.peg.851.
- L-alanyl-L-leucine + H2O ⇌ L-alanine + L-leucine in the cytosol. Hydrolysis of L-alanyl-L-leucine, encoded by g.1354.peg.2927 or g.1354.peg.851.
- L-alanyl-L-threonine + H2O ⇌ L-alanine + L-threonine in the cytosol. Hydrolysis of L-alanyl-L-threonine, encoded by g.1354.peg.2927 or g.1354.peg.851.
- H2O + L-methionyl-L-alanine ⇌ L-alanine + L-methionine in the cytosol. Hydrolysis of L-methionyl-L-alanine, encoded by g.1354.peg.2927 or g.1354.peg.851.
- Glycyl-L-methionine + H2O ⇌ Glycine + L-methionine in the cytosol. Hydrolysis of Glycyl-L-methionine, encoded by g.1354.peg.2927 or g.1354.peg.851.
- Glycyl-L-asparagine + H2O ⇌ L-asparagine + Glycine in the cytosol. Hydrolysis of Glycyl-L-asparagine, encoded by g.1354.peg.2927 or g.1354.peg.851.
- Glycyl-L-aspartate + H2O ⇌ L-aspartate(1-) + Glycine in the cytosol. Hydrolysis of Glycyl-L-aspartate, encoded by g.1354.peg.2927 or g.1354.peg.851.
- Glycyl-L-glutamine + H2O ⇌ L-glutamine + Glycine in the cytosol. Hydrolysis of Glycyl-L-glutamine, encoded by g.1354.peg.2927 or g.1354.peg.851.
- Glycyl-L-glutamate + H2O ⇌ L-glutamate(1-) + Glycine in the cytosol. Hydrolysis of Glycyl-L-glutamate, encoded by g.1354.peg.2927 or g.1354.peg.851.
- Glycylleucine + H2O ⇌ Glycine + L-leucine in the cytosol. Hydrolysis of Glycylleucine (EC 3.4.11.2), encoded by g.1354.peg.2927 or g.1354.peg.851.
- Glycylphenylalanine + H2O ⇌ Glycine + L-phenylalanine in the cytosol. Hydrolysis of Glycylphenylalanine (EC 3.4.11.2, 3.4.13), encoded by g.1354.peg.2927 or g.1354.peg.851.
- Glycylproline + H2O ⇌ Glycine + L-proline in the cytosol. Hydrolysis of Prolylglycine (EC 3.4.13.18), encoded by g.1354.peg.2927 or g.1354.peg.851.
- Glycyl-L-tyrosine + H2O ⇌ Glycine + L-tyrosine in the cytosol. Hydrolysis of Glycyl-L-tyrosine, encoded by g.1354.peg.2927 or g.1354.peg.851.
- Gly-Cys + H2O → L-cysteine + Glycine in the cytosol. Gly-Cys aminopeptidase, encoded by g.1354.peg.2927 or g.1354.peg.851.